Fatty acid oxidation in Klebsiella pneumoniae subsp pneumoniae HS11286
Subsystem of AGORA2 Klebsiella pneumoniae subsp pneumoniae HS11286, a genome-scale metabolic model of Klebsiella pneumoniae subsp pneumoniae HS11286, version 2.01. It holds 19 reactions and 19 genes.
Reactions are grouped by the subsystem they have in other AGORA2 strains.

- Acetyl-CoA + Butanoyl-CoA ⇌ 3-Oxohexanoyl-CoA + CoA in the cytoplasm. acetyl-CoA C-acyltransferase (butanoyl-CoA) (r) (EC 2.3.1.16), encoded by KPHS_30330 or KPHS_01850 or KPHS_37930 or KPHS_30340 or KPHS_26340 or KPHS_43350 or KPHS_37930 [YP_005228093.1] or KPHS_01850 [YP_005224485.1] or KPHS_30330 [YP_005227333.1] or KPHS_37930 or KPHS_30330 or KPHS_43350 [YP_005228635.1] or KPHS_30340 or KPHS_23780 or KPHS_26340 or KPHS_43350 or KPHS_24480 [YP_005226748.1] or KPHS_01850.
- Acetyl-CoA + Hexanoyl-CoA (n-C6:0CoA) ⇌ 3-Oxooctanoyl-CoA + CoA in the cytoplasm. acetyl-CoA C-acyltransferase (hexanoyl-CoA) (r) (EC 2.3.1.16), encoded by KPHS_26340 or KPHS_43350 or KPHS_30340 or KPHS_30330 or KPHS_01850 or KPHS_37930.
- Acetyl-CoA + Octanoyl-CoA (n-C8:0CoA) ⇌ 3-Oxodecanoyl-CoA + CoA in the cytoplasm. acetyl-CoA C-acyltransferase (octanoyl-CoA) (r) (EC 2.3.1.16), encoded by KPHS_01850 or KPHS_37930 or KPHS_30330 or KPHS_30340 or KPHS_26340 or KPHS_43350.
- Acetyl-CoA + Decanoyl-CoA (n-C10:0CoA) ⇌ 3-Oxododecanoyl-CoA + CoA in the cytoplasm. acetyl-CoA C-acyltransferase (decanoyl-CoA) (r) (EC 2.3.1.16), encoded by KPHS_26340 or KPHS_43350 or KPHS_30340 or KPHS_01850 or KPHS_37930 or KPHS_30330.
- Acetyl-CoA + Dodecanoyl-CoA (n-C12:0CoA) ⇌ 3-Oxotetradecanoyl-CoA + CoA in the cytoplasm. acetyl-CoA C-acyltransferase (dodecanoyl-CoA) (r) (EC 2.3.1.16), encoded by KPHS_26340 or KPHS_43350 or KPHS_30340 or KPHS_37930 or KPHS_01850 or KPHS_30330.
- Acetyl-CoA + Tetradecanoyl-CoA (n-C14:0CoA) ⇌ 3-oxopalmitoyl-CoA(4-) + CoA in the cytoplasm. acetyl-CoA C-acyltransferase (tetradecanoyl-CoA) (r) (EC 2.3.1.16), encoded by KPHS_43350 or KPHS_26340 or KPHS_30340 or KPHS_30330 or KPHS_37930 or KPHS_01850.
- H2O + O-Acylcarnitine ⇌ R total + L-Carnitine + H+ in the cytoplasm. O-Acylcarnitine acylhydrolase, encoded by KPHS_16050 [YP_005225905.1] or KPHS_16050.
- cis,cis-11,14-eicosadienoyl-CoA + H2O → CoA + Cis,Cis-11,14-Eicosadienoic Acid + H+ in the cytoplasm. Acylcoa Hydrolase, Cis, Cis-11, 14-Eicosadienoyl Coenzyme A, encoded by KPHS_36550.
- (13Z,16Z)-Docosadi-13,16-enoyl-CoA + H2O ⇌ CoA + 13,16-Docosadienoic acid + 2 H+ in the cytoplasm. (13Z,16Z)-Docosadi-13,16-enoyl-CoA hydrolase, encoded by KPHS_36550.
- H2O + Octanoyl-ACP (n-C8:0ACP) → acyl carrier protein + H+ + octanoate (n-C8:0) in the cytoplasm. fatty-acyl-ACP hydrolase (EC 3.1.2.21), encoded by KPHS_36550.
- acyl carrier protein + Acetyl-CoA ⇌ Acetyl-ACP + CoA in the cytoplasm. Acetyl Coenzyme A Acp Transacylase (EC 2.3.1.38), encoded by KPHS_19720 and KPHS_19680.
- Decanoyl-ACP (n-C10:0ACP) + H2O ⇌ acyl carrier protein + caprate + H+ in the cytoplasm. fatty-acyl-ACP hydrolase, encoded by KPHS_36550.
- acyl carrier protein + Malonyl-CoA ⇌ CoA + Malonyl-[acyl-carrier protein] in the cytoplasm. Malonyl Coenzyme A-Acp Transacylase (EC 2.3.1.85), encoded by KPHS_24650 or KPHS_19690.
- (S)-3-Hydroxyacyl-CoA + NAD+ ⇌ 3-Oxoacyl-CoA + H+ + NADH in the cytoplasm. (3S)-3-Hydroxyacyl-CoA:NAD+ oxidoreductase, encoded by KPHS_37920 or KPHS_01860 or KPHS_30350.
- 3-Hydroxybutanoyl-CoA + NADP+ ⇌ Acetoacetyl-CoA + 2 H+ + NADPH in the cytoplasm. (S)-3-Hydroxybutanoyl-CoA:NADP+ oxidoreductase, encoded by KPHS_23760 [YP_005226676.1] or KPHS_30350 [YP_005227335.1] or KPHS_30350.
- clupanodonyl CoA + H2O → clupanodonic acid + CoA + H+ in the cytoplasm. Palmitoyl Coenzyme A Hydrolase (EC 3.1.2.2), encoded by KPHS_36550.
- 11Z,14Z,17Z-Eicosatrienoyl Coenzyme A + H2O → 11,14,17-Eicosatrienoic acid + CoA + H+ in the cytoplasm. Palmitoyl Coenzyme A Hydrolase (EC 3.1.2.2), encoded by KPHS_36550.
- adrenyl coenzyme A + H2O → adrenic acid + CoA + H+ in the cytoplasm. Palmitoyl Coenzyme A Hydrolase (EC 3.1.2.2), encoded by KPHS_36550.
- O2 + Palmitoyl-CoA (n-C16:0CoA) + All-trans-Retinol → Retinyl Palmitate + CoA + H2O in the cytoplasm. Palmitoyl-CoA:retinol O-acyltransferase, encoded by KPHS_37550 [YP_005228055.1] or KPHS_37550.